One subsystem of LF_bin_7_pep (JianfengLiu1/Biohydrogen_GEMs_iMeta), a genome-scale metabolic model of an organism or community that the file does not name: 63 reactions and 27 genes.
The model file names no subsystems; reactions are grouped by the subsystem or pathway that their identifiers have in BiGG, VMH, KEGG or MetaCyc, so a group may be only a fragment of its pathway.

reaction | equation | compartment | EC | gene rule | PMID
N-Acetyl-D-glucosamine transport via PEP:Pyr PTS | N-Acetyl-D-glucosamine [extracellular space] + Phosphoenolpyruvate [cytosol] → N-Acetyl-D-glucosamine 6-phosphate [cytosol] + Pyruvate [cytosol] | several | - | LF_bin_7_GM001190 | -
Galactose transport via PTS | D-Galactose [extracellular space] + Phosphoenolpyruvate [cytosol] ⇌ D-Galactose 6-phosphate [cytosol] + Pyruvate [cytosol] | several | - | LF_bin_7_GM001190 | -
Dipeptide transport via ABC system ala-his | Ala-His [extracellular space] + ATP [cytosol] + H2O [cytosol] → ADP [cytosol] + Ala-His [cytosol] + H+ [cytosol] + Phosphate [cytosol] | several | - | - | -
Dipeptide transport via ABC system ala-leu | Ala-Leu [extracellular space] + ATP [cytosol] + H2O [cytosol] → ADP [cytosol] + Ala-Leu [cytosol] + H+ [cytosol] + Phosphate [cytosol] | several | - | - | -
Dipeptide transport via ABC system ala-thr | Ala-L-Thr-L [extracellular space] + ATP [cytosol] + H2O [cytosol] → ADP [cytosol] + Ala-L-Thr-L [cytosol] + H+ [cytosol] + Phosphate [cytosol] | several | - | - | -
ARBT6Pt | Arbutin 6-phosphate [extracellular space] ⇌ Arbutin 6-phosphate [cytosol] | several | - | - | -
Arbutin transport via PEPPyr PTS | Arbutin [extracellular space] + Phosphoenolpyruvate [cytosol] → Arbutin 6-phosphate [cytosol] + Pyruvate [cytosol] | several | - | LF_bin_7_GM001190 | -
Cadmium transport out via ABC system | ATP [cytosol] + Cadmium [cytosol] + H2O [cytosol] → ADP [cytosol] + Cadmium [extracellular space] + H+ [cytosol] + Phosphate [cytosol] | several | 3.6.3.3, 3.6.3.46 | LF_bin_7_GM000204 | -
COAt | CoA [extracellular space] ⇌ CoA [cytosol] | several | - | - | -
Cobalt (Co+2) transport via diffusion (extracellular to cytoplasm) | Co2+ [cytosol] ⇌ Co2+ [extracellular space] | several | - | LF_bin_7_GM000977 or LF_bin_7_GM001473 | -
Cys Gly transport in via symport | Cys Gly [extracellular space] + H+ [extracellular space] → Cys Gly [cytosol] + H+ [cytosol] | several | - | - | -
L cystine transport via ABC system | ATP [cytosol] + L-Cystathionine [extracellular space] + H2O [cytosol] → ADP [cytosol] + L-Cystathionine [cytosol] + H+ [cytosol] + Phosphate [cytosol] | several | - | - | -
Major Facilitator(MFS) TCDB:2.A.1.14.6 | Chloride [extracellular space] ⇌ Chloride [cytosol] | several | - | - | -
Diacetyl diffusion | Diacetyl [cytosol] ⇌ Diacetyl [extracellular space] | several | - | - | -
Dipeptide transport via ABC system  ala asp | Ala L asp L [extracellular space] + ATP [cytosol] + H2O [cytosol] → ADP [cytosol] + Ala L asp L [cytosol] + H+ [cytosol] + Phosphate [cytosol] | several | - | - | -
Dipeptide transport via ABC system  gly pro L | ATP [cytosol] + Gly pro L C7H12N2O3 [extracellular space] + H2O [cytosol] → ADP [cytosol] + Gly pro L C7H12N2O3 [cytosol] + H+ [cytosol] + Phosphate [cytosol] | several | - | - | -
Dipeptide transport via ABC system  gly asn | ATP [cytosol] + Gly asn L [extracellular space] + H2O [cytosol] → ADP [cytosol] + Gly asn L [cytosol] + H+ [cytosol] + Phosphate [cytosol] | several | - | - | -
S-methyl-5-thio-D-ribose 1-phosphate transport via diffusion | 5-Methylthio-5-deoxy-D-ribulose 1-phosphate [cytosol] → 5-Methylthio-5-deoxy-D-ribulose 1-phosphate [extracellular space] | several | - | - | -
Iron (II) transport via ABC system | ATP [cytosol] + Fe2+ [extracellular space] + H2O [cytosol] → ADP [cytosol] + Fe2+ [cytosol] + H+ [cytosol] + Phosphate [cytosol] | several | - | LF_bin_7_GM000711 | -
Iron (III) transport via ABC system | ATP [cytosol] + Iron (Fe3+) [extracellular space] + H2O [cytosol] → ADP [cytosol] + Iron (Fe3+) [cytosol] + H+ [cytosol] + Phosphate [cytosol] | several | 3.6.3.30 | LF_bin_7_GM001477 | -
FEexchange | Iron (Fe3+) [extracellular space] ⇌ Iron (Fe3+) [cytosol] | several | - | - | -
D-fructose transport via PEP:Pyr PTS | D-Fructose [extracellular space] + Phosphoenolpyruvate [cytosol] → D-Fructose 1-phosphate [cytosol] + Pyruvate [cytosol] | several | - | LF_bin_7_GM001190 | -
Galactitol transport via PEP:Pyr PTS | Galactitol [extracellular space] + Phosphoenolpyruvate [cytosol] → Galactitol 1-phosphate [cytosol] + Pyruvate [cytosol] | several | - | LF_bin_7_GM001190 | -
D-glucosamine transport via PEP:Pyr PTS | D-Glucosamine [extracellular space] + Phosphoenolpyruvate [cytosol] → D-Glucosamine 6-phosphate [cytosol] + Pyruvate [cytosol] | several | - | LF_bin_7_GM001190 | -
D-glucose transport via ABC system | ATP [cytosol] + D-Glucose [extracellular space] + H2O [cytosol] → ADP [cytosol] + D-Glucose [cytosol] + H+ [cytosol] + Phosphate [cytosol] | several | 3.6.3.17 | LF_bin_7_GM000674 or (LF_bin_7_GM000674 and LF_bin_7_GM001000) | -
D-glucose transport via PEP:Pyr PTS | D-Glucose [extracellular space] + Phosphoenolpyruvate [cytosol] → D-Glucose 6-phosphate [cytosol] + Pyruvate [cytosol] | several | - | LF_bin_7_GM001190 | -
L-glutamine transport via ABC system | ATP [cytosol] + L-Glutamine [extracellular space] + H2O [cytosol] → ADP [cytosol] + L-Glutamine [cytosol] + H+ [cytosol] + Phosphate [cytosol] | several | 3.6.3.21 | LF_bin_7_GM000094 | -
Sn-Glycerol 3-phosphate transport via ABC system | ATP [cytosol] + Glycerol 3-phosphate [extracellular space] + H2O [cytosol] → ADP [cytosol] + Glycerol 3-phosphate [cytosol] + H+ [cytosol] + Phosphate [cytosol] | several | 3.6.3.20 | LF_bin_7_GM000674 and LF_bin_7_GM000752 | -
H2s transport (diffusion) | Hydrogen sulfide [cytosol] ⇌ Hydrogen sulfide [extracellular space] | several | - | none (spontaneous) | -
L isoleucine reversible transport via proton symport | H+ [extracellular space] + L-Isoleucine [extracellular space] → H+ [cytosol] + L-Isoleucine [cytosol] | several | - | - | -
Potassium transport via uniport (facilitated diffusion) | Potassium [extracellular space] ⇌ Potassium [cytosol] | several | - | LF_bin_7_GM001333 | -
Lipoate transport via proton symport | H+ [extracellular space] + Lipoate [extracellular space] → H+ [cytosol] + Lipoate [cytosol] | several | - | LF_bin_7_GM000599 | -
Tripeptide transport | ATP [cytosol] + H2O [cytosol] + Lysine-glutamine-glycine tripeptide [extracellular space] → ADP [cytosol] + H+ [cytosol] + Lysine-glutamine-glycine tripeptide [cytosol] + Phosphate [cytosol] | several | - | - | -
Maltohexaose transport via ABC system | ATP [cytosol] + H2O [cytosol] + Maltohexaose [extracellular space] → ADP [cytosol] + H+ [cytosol] + Maltohexaose [cytosol] + Phosphate [cytosol] | several | - | LF_bin_7_GM000964 | -
Maltotriose transport via ABC system | ATP [cytosol] + H2O [cytosol] + Maltotriose [extracellular space] → ADP [cytosol] + H+ [cytosol] + Maltotriose [cytosol] + Phosphate [cytosol] | several | 3.6.3 | LF_bin_7_GM000964 | -
Maltose transport via ABC system | ATP [cytosol] + H2O [cytosol] + Maltose [extracellular space] → ADP [cytosol] + H+ [cytosol] + Maltose [cytosol] + Phosphate [cytosol] | several | 3.6.3.19 | LF_bin_7_GM000674 or LF_bin_7_GM000964 or (LF_bin_7_GM000674 and LF_bin_7_GM001000) | -
D-mannose transport via PEP:Pyr PTS | D-Mannose [extracellular space] + Phosphoenolpyruvate [cytosol] → D-Mannose 6-phosphate [cytosol] + Pyruvate [cytosol] | several | - | LF_bin_7_GM001190 | -
D-methionine transport via ABC system | ATP [cytosol] + H2O [cytosol] + D-Methionine [extracellular space] → ADP [cytosol] + H+ [cytosol] + D-Methionine [cytosol] + Phosphate [cytosol] | several | - | LF_bin_7_GM000094 or LF_bin_7_GM000754 | -
L-methionine transport via ABC system | ATP [cytosol] + H2O [cytosol] + L-Methionine [extracellular space] → ADP [cytosol] + H+ [cytosol] + L-Methionine [cytosol] + Phosphate [cytosol] | several | - | LF_bin_7_GM000094 | -
Magnesium transport in/out via permease (no H+) | Magnesium [cytosol] ⇌ Magnesium [extracellular space] | several | - | LF_bin_7_GM000977 or LF_bin_7_GM001473 | -
Mannitol transport via PEP:Pyr PTS | D-Mannitol [extracellular space] + Phosphoenolpyruvate [cytosol] → D-Mannitol 1-phosphate [cytosol] + Pyruvate [cytosol] | several | - | LF_bin_7_GM001190 | -
Manganese transport via ABC system | ATP [cytosol] + H2O [cytosol] + Manganese [extracellular space] → ADP [cytosol] + H+ [cytosol] + Manganese [cytosol] + Phosphate [cytosol] | several | 3.6.3.35 | LF_bin_7_GM000876 or LF_bin_7_GM001559 or LF_bin_7_GM001560 | -
Methanesulfonate transport via ABC system | ATP [cytosol] + H2O [cytosol] + Methanesulfonate [extracellular space] → ADP [cytosol] + H+ [cytosol] + Methanesulfonate [cytosol] + Phosphate [cytosol] | several | - | LF_bin_7_GM001047 | -
Potassium/sodium symport system (periplasm) | Potassium [periplasm] + Sodium [periplasm] → Potassium [cytosol] + Sodium [cytosol] | several | - | LF_bin_7_GM001333 and LF_bin_7_GM001334 | -
Nitrite transport out via proton antiport | H+ [extracellular space] + Nitrite [cytosol] → H+ [cytosol] + Nitrite [extracellular space] | several | - | - | -
Nitrate transport in via nitrite antiport | Nitrite [cytosol] + Nitrate [extracellular space] → Nitrite [extracellular space] + Nitrate [cytosol] | several | - | - | -
L phenylalanine reversible transport via proton symport | H+ [extracellular space] + L-Phenylalanine [extracellular space] → H+ [cytosol] + L-Phenylalanine [cytosol] | several | - | - | -
Phosphate transport via ABC system | ATP [cytosol] + H2O [cytosol] + Phosphate [extracellular space] → ADP [cytosol] + H+ [cytosol] + 2 Phosphate [cytosol] | several | 3.6.3.27 | LF_bin_7_GM001239 or (LF_bin_7_GM001236 and LF_bin_7_GM001239) or (LF_bin_7_GM001236 and LF_bin_7_GM001237 and LF_bin_7_GM001238 and LF_bin_7_GM001239) | -
Inorganic diphosphatase (sodium translocation) | H2O [cytosol] + Sodium [cytosol] + Diphosphate [cytosol] → H+ [cytosol] + Sodium [extracellular space] + 2 Phosphate [cytosol] | several | - | LF_bin_7_GM000355 | -
Propanoyl phosphate transport (transport mechanism unknown - evidence from biolog data) | Propanoyl phosphate [extracellular space] ⇌ Propanoyl phosphate [cytosol] | several | - | - | -
Diphosphate transport in via ABC system | ATP [cytosol] + H2O [cytosol] + Diphosphate [extracellular space] → ADP [cytosol] + H+ [cytosol] + Phosphate [cytosol] + Diphosphate [cytosol] | several | - | LF_bin_7_GM001239 | -
Quinate transport (transport mechanism unknown - evidence from biolog data) | Quinate [extracellular space] ⇌ Quinate [cytosol] | several | - | - | -
D-ribose transport via ABC system | ATP [cytosol] + H2O [cytosol] + D-Ribose [extracellular space] → ADP [cytosol] + H+ [cytosol] + Phosphate [cytosol] + D-Ribose [cytosol] | several | 3.6.3.17 | LF_bin_7_GM000674 or (LF_bin_7_GM000674 and LF_bin_7_GM001000) | -
Taurine transport via ABC system | ATP [cytosol] + H2O [cytosol] + Taurine [extracellular space] → ADP [cytosol] + H+ [cytosol] + Phosphate [cytosol] + Taurine [cytosol] | several | 3.6.3.36 | LF_bin_7_GM001047 | -
L tryptophan reversible transport via proton symport | H+ [extracellular space] + L-Tryptophan [extracellular space] → H+ [cytosol] + L-Tryptophan [cytosol] | several | - | - | -
L tyrosine reversible transport via proton symport | H+ [extracellular space] + L-Tyrosine [extracellular space] → H+ [cytosol] + L-Tyrosine [cytosol] | several | - | - | -
L valine reversible transport via proton symport | H+ [extracellular space] + L-Valine [extracellular space] → H+ [cytosol] + L-Valine [cytosol] | several | - | - | -
Zinc transport via ABC system | ATP [cytosol] + H2O [cytosol] + Zinc [extracellular space] → ADP [cytosol] + H+ [cytosol] + Phosphate [cytosol] + Zinc [cytosol] | several | 3.6.3.5 | LF_bin_7_GM000204 or LF_bin_7_GM001559 or LF_bin_7_GM001560 or (LF_bin_7_GM001558 and LF_bin_7_GM001559) | -
Facilitated diffusion | Folate [extracellular space] → Folate [cytosol] | several | - | - | -
ADD_xyl | Diphosphate [extracellular space] + H+ [extracellular space] → Diphosphate [cytosol] + H+ [cytosol] | several | - | - | -
PIexchange | Phosphate [extracellular space] ⇌ Phosphate [cytosol] | several | - | - | -
Acetoin transport via ABC system | R Acetoin [extracellular space] + ATP [cytosol] + H2O [cytosol] → R Acetoin [cytosol] + ADP [cytosol] + H+ [cytosol] + Phosphate [cytosol] | several | - | LF_bin_7_GM000229 or LF_bin_7_GM000855 | -
Acetoin efflux  via ABC system | R Acetoin [cytosol] + ATP [cytosol] + H2O [cytosol] → R Acetoin [extracellular space] + ADP [cytosol] + H+ [cytosol] + Phosphate [cytosol] | several | - | LF_bin_7_GM000229 | -

Genes: LF_bin_7_GM001190, LF_bin_7_GM000229, LF_bin_7_GM000855, LF_bin_7_GM000204, LF_bin_7_GM000977, LF_bin_7_GM001473, LF_bin_7_GM000711, LF_bin_7_GM001477, LF_bin_7_GM000674, LF_bin_7_GM001000, LF_bin_7_GM000094, LF_bin_7_GM000752, LF_bin_7_GM001333, LF_bin_7_GM000599, LF_bin_7_GM000964, LF_bin_7_GM000754, LF_bin_7_GM000876, LF_bin_7_GM001559, LF_bin_7_GM001560, LF_bin_7_GM001047, LF_bin_7_GM001334, LF_bin_7_GM001239, LF_bin_7_GM001236, LF_bin_7_GM001237, LF_bin_7_GM001238, LF_bin_7_GM000355, LF_bin_7_GM001558

Subsystem: Transport